v1 (niazchebuet/mazie_CH): Naphthalene degradation
Organism: Zea mays
83 reactions and 12 genes.
The model file names no subsystems; reactions are grouped by the subsystem or pathway that their identifiers have in BiGG, VMH, KEGG or MetaCyc, so a group may be only a fragment of its pathway.

- H2O + NAD + Salicylaldehyde <=> H+ + NADH + Salicylate in the  Bundle sheath mitochondria. salicylaldehyde NAD+ oxidoreductase, encoded by LOC541913.
- H2O + NAD + Salicylaldehyde <=> H+ + NADH + Salicylate in the  Bundle sheath plastid. salicylaldehyde NAD+ oxidoreductase, encoded by LOC541913.
- H2O + NAD + Salicylaldehyde <=> H+ + NADH + Salicylate in the  Bundle Sheath Peroxisome. salicylaldehyde NAD+ oxidoreductase, encoded by LOC541913.
- H2O + NAD + Salicylaldehyde <=> H+ + NADH + Salicylate in the  Mesophyll mitochondria. salicylaldehyde NAD+ oxidoreductase, encoded by LOC541913.
- H2O + NAD + Salicylaldehyde <=> NADH + H+ + Salicylate in the  Mesophyll plastid. salicylaldehyde NAD+ oxidoreductase, encoded by LOC541913.
- Oxygen + Naphthalene-1,2-Diol <=> 2-Hydroxychromene-2-Carboxylate in the  Bundle sheath mitochondria. naphthalene-1,2-diol oxygen oxidoreductase, encoded by GRMZM2G062056.
- Trans-O-Hydroxybenzylidenepyruvate <=> 2-Hydroxychromene-2-Carboxylate in the  Bundle sheath mitochondria. 2-hydroxy-2H-chromene-2-carboxylate---(3E)-4-(2-hydroxyphenyl)-2-oxobut-3-enoate isomerase, no gene assigned.
- Oxygen + Naphthalene-1,2-Diol <=> 2-Hydroxychromene-2-Carboxylate in the  Bundle sheath plastid. naphthalene-1,2-diol oxygen oxidoreductase, encoded by GRMZM2G062056.
- Trans-O-Hydroxybenzylidenepyruvate <=> 2-Hydroxychromene-2-Carboxylate in the  Bundle sheath plastid. 2-hydroxy-2H-chromene-2-carboxylate---(3E)-4-(2-hydroxyphenyl)-2-oxobut-3-enoate isomerase, no gene assigned.
- Oxygen + Naphthalene-1,2-Diol <=> 2-Hydroxychromene-2-Carboxylate in the  Bundle Sheath Peroxisome. naphthalene-1,2-diol oxygen oxidoreductase, encoded by GRMZM2G062056.
- Trans-O-Hydroxybenzylidenepyruvate <=> 2-Hydroxychromene-2-Carboxylate in the  Bundle Sheath Peroxisome. 2-hydroxy-2H-chromene-2-carboxylate---(3E)-4-(2-hydroxyphenyl)-2-oxobut-3-enoate isomerase, no gene assigned.
- Oxygen + Naphthalene-1,2-Diol <=> 2-Hydroxychromene-2-Carboxylate in the  Mesophyll mitochondria. naphthalene-1,2-diol oxygen oxidoreductase, encoded by GRMZM2G062056.
- Trans-O-Hydroxybenzylidenepyruvate <=> 2-Hydroxychromene-2-Carboxylate in the  Mesophyll mitochondria. 2-hydroxy-2H-chromene-2-carboxylate---(3E)-4-(2-hydroxyphenyl)-2-oxobut-3-enoate isomerase, no gene assigned.
- Oxygen + Naphthalene-1,2-Diol <=> 2-Hydroxychromene-2-Carboxylate in the  Mesophyll plastid. naphthalene-1,2-diol oxygen oxidoreductase, encoded by GRMZM2G062056.
- Trans-O-Hydroxybenzylidenepyruvate <=> 2-Hydroxychromene-2-Carboxylate in the  Mesophyll plastid. 2-hydroxy-2H-chromene-2-carboxylate---(3E)-4-(2-hydroxyphenyl)-2-oxobut-3-enoate isomerase, no gene assigned.
- Naphthyl-2-Methyl-Succinyl-CoA => 2 H+ + Naphthyl-2-Methylene-Succinyl-CoA in the  Bundle sheath cytosol. rxn04714, encoded by LOC100283443.
- Naphthyl-2-Methyl-Succinyl-CoA => 2 H+ + Naphthyl-2-Methylene-Succinyl-CoA in the  Bundle sheath plastid. rxn04714, encoded by LOC100283443.
- H2O + Naphthyl-2-Methylene-Succinyl-CoA <=> Naphthyl-2-Hydroxymethyl-Succinyl CoA in the  Bundle sheath plastid. rxn04715, encoded by LOC100273566.
- Naphthyl-2-Hydroxymethyl-Succinyl CoA => 2 H+ + Naphthyl-2-Oxomethyl-Succinyl-CoA in the  Bundle sheath plastid. rxn04716, encoded by LOC100280420 or LOC100273876.
- CoA + Naphthyl-2-Oxomethyl-Succinyl-CoA => Suc-CoA + 2-Naphthoyl-CoA in the  Bundle sheath plastid. rxn04717, encoded by LOC103646265.
- H2O + 2-Naphthoyl-CoA <=> CoA + 2-Naphthoic Acid in the  Bundle sheath plastid. rxn07671, no gene assigned.
- H2O + NAD + 2-Naphthaldehyde <=> H+ + NADH + 2-Naphthoic Acid in the  Bundle sheath plastid. rxn04737, encoded by LOC541913.
- Naphthyl-2-Methyl-Succinyl-CoA => 2 H+ + Naphthyl-2-Methylene-Succinyl-CoA in the  Mesophyll cytosol. rxn04714, encoded by LOC100283443.
- Naphthyl-2-Methyl-Succinyl-CoA => 2 H+ + Naphthyl-2-Methylene-Succinyl-CoA in the  Mesophyll plastid. rxn04714, encoded by LOC100283443.
- H2O + Naphthyl-2-Methylene-Succinyl-CoA <=> Naphthyl-2-Hydroxymethyl-Succinyl CoA in the  Mesophyll plastid. rxn04715, encoded by LOC100273566.
- Naphthyl-2-Hydroxymethyl-Succinyl CoA => 2 H+ + Naphthyl-2-Oxomethyl-Succinyl-CoA in the  Mesophyll plastid. rxn04716, encoded by LOC100280420 or LOC100273876.
- CoA + Naphthyl-2-Oxomethyl-Succinyl-CoA => Suc-CoA + 2-Naphthoyl-CoA in the  Mesophyll plastid. rxn04717, encoded by LOC103646265.
- H2O + 2-Naphthoyl-CoA <=> CoA + 2-Naphthoic Acid in the  Mesophyll plastid. rxn07671, no gene assigned.
- H2O + NAD + 2-Naphthaldehyde <=> NADH + H+ + 2-Naphthoic Acid in the  Mesophyll plastid. rxn04737, encoded by LOC541913.
- Naphthyl-2-Hydroxymethyl-Succinyl CoA => 2 H+ + Naphthyl-2-Oxomethyl-Succinyl-CoA in the  Bundle sheath cytosol. rxn04716, encoded by LOC100280420 or LOC100273876.
- CoA + Naphthyl-2-Oxomethyl-Succinyl-CoA => Suc-CoA + 2-Naphthoyl-CoA in the  Bundle sheath cytosol. rxn04717, encoded by LOC103646265.
- H2O + 2-Naphthoyl-CoA <=> CoA + 2-Naphthoic Acid in the  Bundle sheath cytosol. rxn07671, no gene assigned.
- H2O + NAD + 2-Naphthaldehyde <=> H+ + NADH + 2-Naphthoic Acid in the  Bundle sheath cytosol. rxn04737, encoded by LOC541913.
- Naphthyl-2-Hydroxymethyl-Succinyl CoA => 2 H+ + Naphthyl-2-Oxomethyl-Succinyl-CoA in the  Mesophyll cytosol. rxn04716, encoded by LOC100280420 or LOC100273876.
- CoA + Naphthyl-2-Oxomethyl-Succinyl-CoA => Suc-CoA + 2-Naphthoyl-CoA in the  Mesophyll cytosol. rxn04717, encoded by LOC103646265.
- H2O + 2-Naphthoyl-CoA <=> CoA + 2-Naphthoic Acid in the  Mesophyll cytosol. rxn07671, no gene assigned.
- H2O + NAD + 2-Naphthaldehyde <=> H+ + NADH + 2-Naphthoic Acid in the  Mesophyll cytosol. rxn04737, encoded by LOC541913.
- Oxygen + 1,2-Dihydroxy-8-Methylnaphthalene <=> 2-Hydroxy-8-Methylchromene-2-Carboxylate in the  Bundle sheath cytosol. rxn04720, encoded by LOC100193070.
- Oxygen + 1,2-Dihydroxy-8-Methylnaphthalene <=> 2-Hydroxy-8-Methylchromene-2-Carboxylate in the  Bundle sheath plastid. rxn04720, encoded by LOC100193070.
- Oxygen + 1,2-Dihydroxy-8-Methylnaphthalene <=> 2-Hydroxy-8-Methylchromene-2-Carboxylate in the  Mesophyll cytosol. rxn04720, encoded by LOC100193070.
- Oxygen + 1,2-Dihydroxy-8-Methylnaphthalene <=> 2-Hydroxy-8-Methylchromene-2-Carboxylate in the  Mesophyll plastid. rxn04720, encoded by LOC100193070.
- H2O + 2-Hydroxy-3-Methylbenzalpyruvate <=> Pyruvate + 3-Methylsalicylaldehyde in the  Bundle sheath plastid. rxn04722, encoded by LOC100273566.
- Pyruvate + Salicylaldehyde <=> H2O + Trans-O-Hydroxybenzylidenepyruvate in the  Bundle sheath plastid. (3E)-4-(2-hydroxyphenyl)-2-oxobut-3-enoate hydro-lyase, encoded by LOC100273566.
- H2O + 2-Hydroxy-3-Methylbenzalpyruvate <=> Pyruvate + 3-Methylsalicylaldehyde in the  Mesophyll plastid. rxn04722, encoded by LOC100273566.
- Pyruvate + Salicylaldehyde <=> H2O + Trans-O-Hydroxybenzylidenepyruvate in the  Mesophyll plastid. (3E)-4-(2-hydroxyphenyl)-2-oxobut-3-enoate hydro-lyase, encoded by LOC100273566.
- H2O + NAD + 3-Methylsalicylaldehyde <=> H+ + NADH + 3-Methylsalicylate in the  Bundle sheath cytosol. rxn04723, encoded by LOC541913.
- H2O + NAD + 3-Methylsalicylaldehyde <=> H+ + NADH + 3-Methylsalicylate in the  Mesophyll cytosol. rxn04723, encoded by LOC541913.
- Oxygen + H+ + NADH + 1-Methylnaphthalene <=> H2O + NAD + 1-Hydroxymethylnaphthalene in the  Bundle sheath cytosol. rxn04725, encoded by LOC103646858.
- NAD + 1-Hydroxymethylnaphthalene => H+ + NADH + 1-Naphthaldehyde in the  Bundle sheath cytosol. 1-hydroxymethylnaphthalene NAD+ oxidoreductase, encoded by LOC100193894 or GRMZM2G379044.
- H2O + NAD + 1-Naphthaldehyde => H+ + NADH + 1-Naphthoic Acid in the  Bundle sheath cytosol. rxn04727, encoded by LOC541913.
- H+ + NADH + Oxygen + 1-Methylnaphthalene <=> H2O + NAD + 1-Hydroxymethylnaphthalene in the  Bundle sheath plastid. rxn04725, encoded by LOC103646858.
- NAD + 1-Hydroxymethylnaphthalene => H+ + NADH + 1-Naphthaldehyde in the  Bundle sheath plastid. 1-hydroxymethylnaphthalene NAD+ oxidoreductase, encoded by LOC100193894 or GRMZM2G379044.
- H2O + NAD + 1-Naphthaldehyde => H+ + NADH + 1-Naphthoic Acid in the  Bundle sheath plastid. rxn04727, encoded by LOC541913.
- Oxygen + H+ + NADH + 1-Methylnaphthalene <=> H2O + NAD + 1-Hydroxymethylnaphthalene in the  Mesophyll cytosol. rxn04725, encoded by LOC103646858.
- NAD + 1-Hydroxymethylnaphthalene => H+ + NADH + 1-Naphthaldehyde in the  Mesophyll cytosol. 1-hydroxymethylnaphthalene NAD+ oxidoreductase, encoded by LOC100193894 or GRMZM2G379044.
- H2O + NAD + 1-Naphthaldehyde => H+ + NADH + 1-Naphthoic Acid in the  Mesophyll cytosol. rxn04727, encoded by LOC541913.
- NADH + H+ + Oxygen + 1-Methylnaphthalene <=> H2O + NAD + 1-Hydroxymethylnaphthalene in the  Mesophyll plastid. rxn04725, encoded by LOC103646858.
- NAD + 1-Hydroxymethylnaphthalene => NADH + H+ + 1-Naphthaldehyde in the  Mesophyll plastid. 1-hydroxymethylnaphthalene NAD+ oxidoreductase, encoded by LOC100193894 or GRMZM2G379044.
- H2O + NAD + 1-Naphthaldehyde => NADH + H+ + 1-Naphthoic Acid in the  Mesophyll plastid. rxn04727, encoded by LOC541913.
- Cis-1,2-Dihydroxy-1,2-Dihydro-8-Carboxynaphthalene => 1,2-Dihydroxy-8-Carboxynaphthalene in the  Bundle sheath cytosol. rxn04729, encoded by LOC100280420 or LOC100273876.
- Oxygen + 1,2-Dihydroxy-8-Carboxynaphthalene <=> 2-Carboxy-2-Hydroxy-8-Carboxychromene in the  Bundle sheath cytosol. rxn04730, encoded by LOC100193070.
- Cis-1,2-Dihydroxy-1,2-Dihydro-8-Carboxynaphthalene => 1,2-Dihydroxy-8-Carboxynaphthalene in the  Bundle sheath plastid. rxn04729, encoded by LOC100280420 or LOC100273876.
- Oxygen + 1,2-Dihydroxy-8-Carboxynaphthalene <=> 2-Carboxy-2-Hydroxy-8-Carboxychromene in the  Bundle sheath plastid. rxn04730, encoded by LOC100193070.
- Cis-1,2-Dihydroxy-1,2-Dihydro-8-Carboxynaphthalene => 1,2-Dihydroxy-8-Carboxynaphthalene in the  Mesophyll cytosol. rxn04729, encoded by LOC100280420 or LOC100273876.
- Oxygen + 1,2-Dihydroxy-8-Carboxynaphthalene <=> 2-Carboxy-2-Hydroxy-8-Carboxychromene in the  Mesophyll cytosol. rxn04730, encoded by LOC100193070.
- Cis-1,2-Dihydroxy-1,2-Dihydro-8-Carboxynaphthalene => 1,2-Dihydroxy-8-Carboxynaphthalene in the  Mesophyll plastid. rxn04729, encoded by LOC100280420 or LOC100273876.
- Oxygen + 1,2-Dihydroxy-8-Carboxynaphthalene <=> 2-Carboxy-2-Hydroxy-8-Carboxychromene in the  Mesophyll plastid. rxn04730, encoded by LOC100193070.
- 2-Hydroxyisophthalic Acid => Salicylate + CO2 in the  Bundle sheath cytosol. rxn04734, encoded by GRMZM2G042269.
- 2-Hydroxyisophthalic Acid => CO2 + Salicylate in the  Bundle sheath plastid. rxn04734, encoded by GRMZM2G042269.
- 2-Hydroxyisophthalic Acid => Salicylate + CO2 in the  Mesophyll cytosol. rxn04734, encoded by GRMZM2G042269.
- 2-Hydroxyisophthalic Acid => CO2 + Salicylate in the  Mesophyll plastid. rxn04734, encoded by GRMZM2G042269.
- Oxygen + H+ + NADH + 2-Methylnaphthalene <=> H2O + NAD + (2-Naphthyl)Methanol in the  Bundle sheath cytosol. rxn04735, encoded by LOC103646858.
- NAD + (2-Naphthyl)Methanol => H+ + NADH + 2-Naphthaldehyde in the  Bundle sheath cytosol. (2-naphthyl)methanol NAD+ oxidoreductase, encoded by LOC100193894 or GRMZM2G379044.
- H+ + NADH + Oxygen + 2-Methylnaphthalene <=> H2O + NAD + (2-Naphthyl)Methanol in the  Bundle sheath plastid. rxn04735, encoded by LOC103646858.
- NAD + (2-Naphthyl)Methanol => H+ + NADH + 2-Naphthaldehyde in the  Bundle sheath plastid. (2-naphthyl)methanol NAD+ oxidoreductase, encoded by LOC100193894 or GRMZM2G379044.
- Oxygen + H+ + NADH + 2-Methylnaphthalene <=> H2O + NAD + (2-Naphthyl)Methanol in the  Mesophyll cytosol. rxn04735, encoded by LOC103646858.
- NAD + (2-Naphthyl)Methanol => H+ + NADH + 2-Naphthaldehyde in the  Mesophyll cytosol. (2-naphthyl)methanol NAD+ oxidoreductase, encoded by LOC100193894 or GRMZM2G379044.
- NADH + H+ + Oxygen + 2-Methylnaphthalene <=> H2O + NAD + (2-Naphthyl)Methanol in the  Mesophyll plastid. rxn04735, encoded by LOC103646858.
- NAD + (2-Naphthyl)Methanol => NADH + H+ + 2-Naphthaldehyde in the  Mesophyll plastid. (2-naphthyl)methanol NAD+ oxidoreductase, encoded by LOC100193894 or GRMZM2G379044.
- Cis-1,2-Dihydroxy-1,2-Dihydro-7-Methylnaphthalene <=> 4-Methylsalicylate in the  Bundle sheath cytosol. rxn04747, no gene assigned.
- Cis-1,2-Dihydroxy-1,2-Dihydro-7-Methylnaphthalene <=> 4-Methylsalicylate in the  Bundle sheath plastid. rxn04747, no gene assigned.
- Cis-1,2-Dihydroxy-1,2-Dihydro-7-Methylnaphthalene <=> 4-Methylsalicylate in the  Mesophyll cytosol. rxn04747, no gene assigned.
- Cis-1,2-Dihydroxy-1,2-Dihydro-7-Methylnaphthalene <=> 4-Methylsalicylate in the  Mesophyll plastid. rxn04747, no gene assigned.

Genes: LOC541913, GRMZM2G062056, LOC100273566, LOC100283443, LOC100280420, LOC100273876, LOC103646265, LOC100193070, LOC103646858, LOC100193894, GRMZM2G379044, GRMZM2G042269